One subsystem of AGORA2 Escherichia coli MP020980 1, a genome-scale metabolic model of Escherichia coli MP020980 1, version 2.01: 21 reactions and 24 genes.

1. Lysine biosynthesis AAA pathway 2/AcetylCoA to Lysine
   N2-Acetyl-L-aminoadipyl-delta-phosphate + NADPH => N2-Acetyl-L-aminoadipate semialdehyde + NADP+ + phosphate  (cytosol)
   Genes: WP_001289176.1 or WP_003580122.1 or ECMP0209801_RS21705

2. N2-(D-1-carboxylethyl)-L-lysine:NADP+ oxidoreductase (L-lysine-forming)
   H2O + Lysopine + NADP+ <=> H+ + L-lysine + NADPH + Pyruvate  (cytosol)
   Genes: WP_001295331.1 or ECMP0209801_RS20010

3. Lysine 2,3-aminomutase (EC 5.4.3.2)
   L-lysine <=> (3S)-3,6-Diaminohexanoate  (cytosol)
   Genes: ECMP0209801_RS26670

4. lysine decarboxylase, EC 4.1.1.18
   H+ + L-lysine => 1,5-Diaminopentane + CO2  (cytosol)
   Genes: (WP_000978647.1 or WP_032194691.1) or ECMP0209801_RS26595 or ECMP0209801_RS03555

5. Cadaverine aminotranferase
   1,5-Diaminopentane + 2-Oxoglutarate => L-glutamate + H2O + H+ + Piperideine  (cytosol)

6. 5-aminopentanoate:2-oxoglutarate aminotransferase, EC 2.6.1.48
   5-Aminopentanoate + 2-Oxoglutarate <=> L-glutamate + 5-Oxopentanoate  (cytosol)

7. succinyldiaminopimelate transaminase, EC 2.6.1.17
   2-Oxoglutarate + N-Succinyl-LL-2,6-diaminoheptanedioate <=> L-glutamate + N-Succinyl-2-L-amino-6-oxoheptanedioate  (cytosol)
   Genes: 1125638.3.4187_8.peg

8. glutarate-semialdehyde:NAD+ oxidoreductase, EC 1.2.1.20
   H2O + NAD+ + 5-Oxopentanoate <=> Glutarate + 2 H+ + NADH  (cytosol)

9. glutaryl-CoA synthetase, EC 6.2.1.6
   ATP + CoA + Glutarate => ADP + glutaryl-CoA(5-) + phosphate  (cytosol)

10. Piperideine dehydrogenase, EC 1.5.1
   2 H2O + NAD+ + Piperideine => 5-Aminopentanoate + H+ + NADH  (cytosol)

11. Lysine racemase
   L-lysine <=> D-lysine  (cytosol)
   Genes: ECMP0209801_RS24845 or ECMP0209801_RS15310

12. D-2,6-Diaminohexanoic acid 5,6-aminomutase
   D-lysine <=> 2,5-Diaminohexanoate  (cytosol)
   Genes: WP_000045304.1

13. 4-hydroxy-tetrahydrodipicolinate synthase
   L-Aspartate 4-semialdehyde + Pyruvate <=> 4-hydroxy-tetrahydrodipicolinate + H2O + H+  (cytosol)
   Genes: 1125638.3.3187.peg

14. 4-hydroxy-tetrahydrodipicolinate reductase
   4-hydroxy-tetrahydrodipicolinate + H+ + NADH <=> H2O + NAD+ + 2,3,4,5-Tetrahydrodipicolinate  (cytosol)
   Genes: 1125638.3.514.peg

15. tetrahydrodipicolinate succinylase, EC 2.3.1.117
   H2O + Succinyl-CoA + 2,3,4,5-Tetrahydrodipicolinate => CoA + N-Succinyl-2-L-amino-6-oxoheptanedioate  (cytosol)
   Genes: 1125638.3.656.peg

16. N-acetyl-L,L-diaminopimelate deacetylase, EC 3.5.1.47
   H2O + N6-Acetyl-LL-2,6-diaminoheptanedioate <=> LL-2,6-Diaminoheptanedioate + Acetate  (cytosol)
   Genes: 1125638.3.4846_17.peg

17. diaminopimelate epimerase, EC 5.1.1.7
   LL-2,6-Diaminoheptanedioate <=> meso-2,6-Diaminoheptanedioate  (cytosol)
   Genes: WP_001160654.1 or ECMP0209801_RS24665

18. diaminopimelate decarboxylase, EC 4.1.1.20
   meso-2,6-Diaminoheptanedioate + H+ => CO2 + L-lysine  (cytosol)
   Genes: 1125638.3.2816_21.peg or 1125638.3.4861_22.peg

19. HMR 6975, EC 2.1.1.43
   S-Adenosyl-L-methionine + Peptidyl-L-lysine => Protein N6-Methyl-L-Lysine + S-Adenosyl-L-homocysteine  (cytosol)
   Genes: ECMP0209801_RS14790

20. S-Adenosyl-L-Methionine:Cytochrome-C-L-Lysine N6-Methyltransferase, EC 2.1.1.43
   Protein N6-Methyl-L-Lysine + S-Adenosyl-L-methionine => Protein N6,N6-dimethyl-L-lysine + S-Adenosyl-L-homocysteine  (cytosol)
   Genes: ECMP0209801_RS14790

21. succinyl-diaminopimelate desuccinylase, EC 3.5.1.18
   H2O + N-Succinyl-LL-2,6-diaminoheptanedioate => LL-2,6-Diaminoheptanedioate + Succinate  (cytosol)
   Genes: 1125638.3.3178.peg

Genes: 1125638.3.514.peg, 1125638.3.3187.peg, WP_001289176.1, WP_003580122.1, ECMP0209801_RS21705, WP_001295331.1, ECMP0209801_RS20010, WP_000045304.1, 1125638.3.4846_17.peg, 1125638.3.2816_21.peg, 1125638.3.4861_22.peg, WP_001160654.1, ECMP0209801_RS24665, ECMP0209801_RS14790, ECMP0209801_RS26670, WP_000978647.1, WP_032194691.1, ECMP0209801_RS26595, ECMP0209801_RS03555, ECMP0209801_RS24845, ECMP0209801_RS15310, 1125638.3.3178.peg, 1125638.3.4187_8.peg, 1125638.3.656.peg

Subsystem: Lysine metabolism